Aminobenzoate degradation in Kangiella koreensis (strain DSM 16069 / KCTC 12182 / SW-125)
Subsystem of Path2Models BMID000000140461, a genome-scale metabolic model of Kangiella koreensis (strain DSM 16069 / KCTC 12182 / SW-125). It holds 2 reactions and 5 genes.
The model assigns no subsystems; reactions are grouped by the KEGG pathway of their KEGG reaction, so a group may be only a fragment of its pathway. Arrows are two-way because the pipeline did not curate directions.

reaction | equation | compartment | EC | gene rule | PMID
(S)-3-Hydroxybutanoyl-CoA hydro-lyase | H2O + crotonoyl-CoA(4-) ⇌ (S)-3-hydroxybutanoyl-CoA(4-) | intracellular | 4.2.1.-, 4.2.1.116, 4.2.1.17, 4.2.1.55 | Kkor_0013 or Kkor_1978 or MetaCyc_GHCO_1078_MONOMER or MetaCyc_GHCO_1969_MONOMER | -
Nitrile aminohydrolase | 2 H2O + benzonitrile ⇌ NH4(+) + benzoate | intracellular | 3.5.5.1, 3.5.5.5, 3.5.5.7 | Kkor_0639 | -

Genes: Kkor_0013, Kkor_1978, MetaCyc_GHCO_1078_MONOMER, MetaCyc_GHCO_1969_MONOMER, Kkor_0639